Pathway: Carotenoid biosynthesis - Metallosphaera sedula MJ1HA
KEGG pathway memj00906
Organism: Metallosphaera sedula MJ1HA (Prokaryotes > Archaea > Thermoproteota > Metallosphaera)
Genes are placed on KEGG's reference pathway by orthology. The organism may not use every step.
Class: Metabolism > Metabolism of terpenoids and polyketides

Lycopene biosynthesis, geranylgeranyl-PP => lycopene (module M00097, complete in this genome)
1. Geranylgeranyl diphosphate => Prephytoene diphosphate. 2 Geranylgeranyl diphosphate <=> Diphosphate + Prephytoene diphosphate (R02065, EC 2.5.1.32). Catalysed by 15-cis-phytoene synthase: MJ1HA_1203.
2. Prephytoene diphosphate => 15-cis-Phytoene. Prephytoene diphosphate <=> Diphosphate + 15-cis-Phytoene (R04218, EC 2.5.1.32). Catalysed by 15-cis-phytoene synthase: MJ1HA_1203.
3. 15-cis-Phytoene => 15,9'-dicis-Phytofluene. Reaction R09653. No gene is listed for this step.
4. 15,9'-dicis-Phytofluene => 9,15,9'-tricis-zeta-Carotene. Reaction R09654. No gene is listed for this step.
5. 9,15,9'-tricis-zeta-Carotene => 9,9'-dicis-zeta-Carotene. Reaction R09655. No gene is listed for this step.
6. 9,9'-dicis-zeta-Carotene => 7,9,9'-tricis-Neurosporene. Reaction R09656. No gene is listed for this step.
7. 7,9,9'-tricis-Neurosporene => 7,9,7',9'-tetracis-Lycopene. Reaction R09658. No gene is listed for this step.
8. 7,9,7',9'-tetracis-Lycopene => Lycopene. Reaction R07512. No gene is listed for this step.
9. From the product of step 2: 15-cis-Phytoene => all-trans-Phytofluene. 15-cis-Phytoene + Acceptor <=> all-trans-Phytofluene + Reduced acceptor (R09692, EC 1.3.99.28, 1.3.99.29, 1.3.99.31). Catalysed by phytoene desaturase: MJ1HA_1201.
10. all-trans-Phytofluene => all-trans-zeta-Carotene. all-trans-Phytofluene + Acceptor <=> all-trans-zeta-Carotene + Reduced acceptor (R04787, EC 1.3.99.28, 1.3.99.29, 1.3.99.31). Catalysed by phytoene desaturase: MJ1HA_1201.
11. all-trans-zeta-Carotene => all-trans-Neurosporene. all-trans-zeta-Carotene + Reduced acceptor + Oxygen <=> all-trans-Neurosporene + 2 H2O + Acceptor (R04798, EC 1.3.99.26, 1.3.99.28, 1.3.99.31). Catalysed by phytoene desaturase: MJ1HA_1201.
12. all-trans-Neurosporene => Lycopene. all-trans-Neurosporene + Reduced acceptor + Oxygen <=> Lycopene + Acceptor + 2 H2O (R04800, EC 1.3.99.26, 1.3.99.31). Catalysed by phytoene desaturase: MJ1HA_1201.

Zeaxanthin biosynthesis, lycopene => beta-carotene => zeaxanthin (module M01045, partly present)
1. Lycopene => gamma-Carotene. Reaction R05341. No gene is listed for this step.
2. gamma-Carotene => beta-Carotene. Reaction R03824. No gene is listed for this step.
3. beta-Carotene => beta-Cryptoxanthin. beta-Carotene + 2 Reduced ferredoxin + H+ + Oxygen <=> beta-Cryptoxanthin + 2 Oxidized ferredoxin + H2O (R07558, EC 1.14.15.24). Catalysed by beta-carotene 3-hydroxylase: MJ1HA_1202.
4. beta-Cryptoxanthin => Zeaxanthin. beta-Cryptoxanthin + 2 Reduced ferredoxin + H+ + Oxygen <=> Zeaxanthin + 2 Oxidized ferredoxin + H2O (R07559, EC 1.14.15.24). Catalysed by beta-carotene 3-hydroxylase: MJ1HA_1202.

Further reactions
  alpha-Carotene => Zeinoxanthin. alpha-Carotene + 2 Reduced ferredoxin + H+ + Oxygen <=> Zeinoxanthin + 2 Oxidized ferredoxin + H2O (R07530, EC 1.14.15.24). Catalysed by beta-carotene 3-hydroxylase: MJ1HA_1202.
  Canthaxanthin => Phoenicoxanthin. Canthaxanthin + 2 Reduced ferredoxin + H+ + Oxygen <=> Phoenicoxanthin + 2 Oxidized ferredoxin + H2O (R07568, EC 1.14.15.24). Catalysed by beta-carotene 3-hydroxylase: MJ1HA_1202.
  Phoenicoxanthin => Astaxanthin. Phoenicoxanthin + 2 Reduced ferredoxin + H+ + Oxygen <=> Astaxanthin + 2 Oxidized ferredoxin + H2O (R07572, EC 1.14.15.24). Catalysed by beta-carotene 3-hydroxylase: MJ1HA_1202.
  Prephytoene diphosphate => 15-cis-Phytoene. Prephytoene diphosphate <=> all-trans-Phytoene + Diphosphate (R07270, EC 2.5.1.32). Catalysed by 15-cis-phytoene synthase: MJ1HA_1203.
  alpha-Cryptoxanthin => Lutein. alpha-Cryptoxanthin + 2 Reduced ferredoxin + H+ + Oxygen <=> Lutein + 2 Oxidized ferredoxin + H2O (R07851, EC 1.14.15.24). Catalysed by beta-carotene 3-hydroxylase: MJ1HA_1202.
  Echinenone => 3'-Hydroxyechinenone. Echinenone + 2 Reduced ferredoxin + H+ + Oxygen <=> 3'-Hydroxyechinenone + 2 Oxidized ferredoxin + H2O (R07561, EC 1.14.15.24). Catalysed by beta-carotene 3-hydroxylase: MJ1HA_1202.
  3'-Hydroxyechinenone => Adonixanthin. 3'-Hydroxyechinenone + 2 Reduced ferredoxin + H+ + Oxygen <=> Adonixanthin + 2 Oxidized ferredoxin + H2O (R07569, EC 1.14.15.24). Catalysed by beta-carotene 3-hydroxylase: MJ1HA_1202.
  Echinenone => 3-Hydroxyechinenone. Echinenone + 2 Reduced ferredoxin + H+ + Oxygen <=> 3-Hydroxyechinenone + 2 Oxidized ferredoxin + H2O (R07562, EC 1.14.15.24). Catalysed by beta-carotene 3-hydroxylase: MJ1HA_1202.
  3-Hydroxyechinenone => Adonixanthin. 3-Hydroxyechinenone + 2 Reduced ferredoxin + H+ + Oxygen <=> Adonixanthin + 2 Oxidized ferredoxin + H2O (R07570, EC 1.14.15.24). Catalysed by beta-carotene 3-hydroxylase: MJ1HA_1202.

Modules complete in this genome
  Lycopene biosynthesis, geranylgeranyl-PP => lycopene (M00097)
